Metabolic pathways - Salicibibacter cibi (part 2 of 7)
KEGG pathway scib01100
Organism: Salicibibacter cibi (Prokaryotes > Bacteria > Bacilli > Salicibibacter)
Genes are placed on KEGG's reference pathway by orthology. The organism may not use every step.

Histidine biosynthesis, PRPP => histidine (module M00026, complete in this genome):
(7) 3-(Imidazol-4-yl)-2-oxopropyl phosphate <=> L-Histidinol phosphate. L-Histidinol phosphate + 2-Oxoglutarate <=> 3-(Imidazol-4-yl)-2-oxopropyl phosphate + L-Glutamate (R03243, EC 2.6.1.9). Catalysed by histidinol-phosphate aminotransferase: HUG20_08225.
(8) L-Histidinol phosphate <=> L-Histidinol. L-Histidinol phosphate + H2O <=> L-Histidinol + Orthophosphate (R03013, EC 3.1.3.15). Catalysed by histidinol-phosphatase (PHP family): hisJ (HUG20_15385).
(9) L-Histidinol <=> L-Histidinal. L-Histidinol + NAD+ <=> L-Histidinal + NADH + H+ (R03012, EC 1.1.1.23). Catalysed by histidinol dehydrogenase: hisD (HUG20_17590).
(10) L-Histidinal <=> L-Histidine. L-Histidinal + H2O + NAD+ <=> L-Histidine + NADH + H+ (R01163, EC 1.1.1.23). Catalysed by histidinol dehydrogenase: hisD.

Lysine biosynthesis, acetyl-DAP pathway, aspartate => lysine (module M00525, complete in this genome):
(1) L-Aspartate <=> 4-Phospho-L-aspartate. ATP + L-Aspartate <=> ADP + 4-Phospho-L-aspartate (R00480, EC 2.7.2.4). Catalysed by aspartate kinase: dapG (HUG20_10065), HUG20_12475.
(2) 4-Phospho-L-aspartate <=> L-Aspartate 4-semialdehyde. L-Aspartate 4-semialdehyde + Orthophosphate + NADP+ <=> 4-Phospho-L-aspartate + NADPH + H+ (R02291, EC 1.2.1.11). Catalysed by aspartate-semialdehyde dehydrogenase: asd (HUG20_10070).
(3) L-Aspartate 4-semialdehyde <=> (2S,4S)-4-Hydroxy-2,3,4,5-tetrahydrodipicolinate. L-Aspartate 4-semialdehyde + Pyruvate <=> (2S,4S)-4-Hydroxy-2,3,4,5-tetrahydrodipicolinate + H2O (R10147, EC 4.3.3.7). Catalysed by 4-hydroxy-tetrahydrodipicolinate synthase: dapA (HUG20_08730).
(4) (2S,4S)-4-Hydroxy-2,3,4,5-tetrahydrodipicolinate <=> 2,3,4,5-Tetrahydrodipicolinate. 2,3,4,5-Tetrahydrodipicolinate + NAD+ + H2O <=> (2S,4S)-4-Hydroxy-2,3,4,5-tetrahydrodipicolinate + NADH + H+ (R04198, EC 1.17.1.8). Catalysed by 4-hydroxy-tetrahydrodipicolinate reductase: HUG20_08295. Alternatively: 2,3,4,5-Tetrahydrodipicolinate + NADP+ + H2O <=> (2S,4S)-4-Hydroxy-2,3,4,5-tetrahydrodipicolinate + NADPH + H+ (R04199, EC 1.17.1.8). Catalysed by 4-hydroxy-tetrahydrodipicolinate reductase: HUG20_08295.
(5) 2,3,4,5-Tetrahydrodipicolinate <=> N-Acetyl-L-2-amino-6-oxopimelate. 2,3,4,5-Tetrahydrodipicolinate + Acetyl-CoA + H2O <=> N-Acetyl-L-2-amino-6-oxopimelate + CoA (R04364, EC 2.3.1.89). Catalysed by tetrahydrodipicolinate N-acetyltransferase: dapD (HUG20_12730).
(6) N-Acetyl-L-2-amino-6-oxopimelate <=> N6-Acetyl-LL-2,6-diaminoheptanedioate. N6-Acetyl-LL-2,6-diaminoheptanedioate + 2-Oxoglutarate <=> N-Acetyl-L-2-amino-6-oxopimelate + L-Glutamate (R04467, EC 2.6.1.-). Catalysed by aminotransferase: HUG20_09495.
(7) N6-Acetyl-LL-2,6-diaminoheptanedioate <=> LL-2,6-Diaminoheptanedioate. N6-Acetyl-LL-2,6-diaminoheptanedioate + H2O <=> Acetate + LL-2,6-Diaminoheptanedioate (R02733, EC 3.5.1.47). Catalysed by N-acetyldiaminopimelate deacetylase: HUG20_12725.
(8) LL-2,6-Diaminoheptanedioate <=> meso-2,6-Diaminoheptanedioate (R02735, EC 5.1.1.7). Catalysed by diaminopimelate epimerase: HUG20_16320.
(9) meso-2,6-Diaminoheptanedioate <=> L-Lysine. meso-2,6-Diaminoheptanedioate <=> L-Lysine + CO2 (R00451, EC 4.1.1.20). Catalysed by diaminopimelate decarboxylase: lysA (HUG20_07895).

Methionine biosynthesis, aspartate => homoserine => methionine (module M00017, complete in this genome):
(1) L-Aspartate <=> 4-Phospho-L-aspartate. Reaction R00480 (dapG, HUG20_12475), as in step 1 of module M00525.
(2) 4-Phospho-L-aspartate <=> L-Aspartate 4-semialdehyde. Reaction R02291 (asd), as in step 2 of module M00525.
(3) L-Aspartate 4-semialdehyde <=> L-Homoserine. L-Homoserine + NAD+ <=> L-Aspartate 4-semialdehyde + NADH + H+ (R01773, EC 1.1.1.3). Catalysed by homoserine dehydrogenase: HUG20_16360. Alternatively: L-Homoserine + NADP+ <=> L-Aspartate 4-semialdehyde + NADPH + H+ (R01775, EC 1.1.1.3). Catalysed by homoserine dehydrogenase: HUG20_16360.
(4) L-Homoserine <=> O-Succinyl-L-homoserine. Succinyl-CoA + L-Homoserine <=> CoA + O-Succinyl-L-homoserine (R01777, EC 2.3.1.46). Catalysed by homoserine O-succinyltransferase/O-acetyltransferase: metA (HUG20_09625).
(5) O-Succinyl-L-homoserine <=> L-Cystathionine. O-Succinyl-L-homoserine + L-Cysteine <=> L-Cystathionine + Succinate (R03260, EC 2.5.1.48). Catalysed by cystathionine gamma-synthase: HUG20_08055.
(6) From the product of step 3: L-Homoserine <=> O-Phospho-L-homoserine. ATP + L-Homoserine <=> ADP + O-Phospho-L-homoserine (R01771, EC 2.7.1.39). Catalysed by homoserine kinase: HUG20_16350.
(7) O-Phospho-L-homoserine <=> L-Cystathionine. Reaction R13363. No gene is listed for this step.
(8) L-Cystathionine <=> L-Homocysteine. L-Cystathionine + H2O <=> L-Homocysteine + Ammonia + Pyruvate (R01286, EC 4.4.1.13). Catalysed by cysteine-S-conjugate beta-lyase: HUG20_15940.
(9) L-Homocysteine <=> L-Methionine. 5-Methyltetrahydrofolate + L-Homocysteine <=> Tetrahydrofolate + L-Methionine (R00946, EC 2.1.1.13). Catalysed by methionine synthase / methylenetetrahydrofolate reductase (NADH): HUG20_08060. Alternatively: 5-Methyltetrahydropteroyltri-L-glutamate + L-Homocysteine <=> Tetrahydropteroyltri-L-glutamate + L-Methionine (R04405, EC 2.1.1.14). Catalysed by 5-methyltetrahydropteroyltriglutamate--homocysteine methyltransferase: metE (HUG20_18675).

Gluconeogenesis, oxaloacetate => fructose-6P (module M00003, complete in this genome):
(1) Oxaloacetate <=> Phosphoenolpyruvate. ATP + Oxaloacetate <=> ADP + Phosphoenolpyruvate + CO2 (R00341, EC 4.1.1.49). Catalysed by phosphoenolpyruvate carboxykinase (ATP): pckA (HUG20_15905).
(2) Phosphoenolpyruvate <=> 2-Phospho-D-glycerate. 2-Phospho-D-glycerate <=> Phosphoenolpyruvate + H2O (R00658, EC 4.2.1.11). Catalysed by enolase 1/2/3: eno (HUG20_17480).
(3) 2-Phospho-D-glycerate <=> 3-Phospho-D-glycerate (R01518, EC 5.4.2.11, 5.4.2.12). Catalysed by 2,3-bisphosphoglycerate-independent phosphoglycerate mutase: HUG20_17485; 2,3-bisphosphoglycerate-dependent phosphoglycerate mutase: HUG20_04970.
(4) 3-Phospho-D-glycerate <=> 3-Phospho-D-glyceroyl phosphate. ATP + 3-Phospho-D-glycerate <=> ADP + 3-Phospho-D-glyceroyl phosphate (R01512, EC 2.7.2.3). Catalysed by phosphoglycerate kinase: HUG20_17495.
(5) 3-Phospho-D-glyceroyl phosphate <=> D-Glyceraldehyde 3-phosphate. D-Glyceraldehyde 3-phosphate + Orthophosphate + NAD+ <=> 3-Phospho-D-glyceroyl phosphate + NADH + H+ (R01061, EC 1.2.1.12, 1.2.1.59). Catalysed by glyceraldehyde 3-phosphate dehydrogenase (phosphorylating): gap (HUG20_17500); glyceraldehyde-3-phosphate dehydrogenase (NAD(P)+) (phosphorylating): HUG20_14970. Alternatively: D-Glyceraldehyde 3-phosphate + Orthophosphate + NADP+ <=> 3-Phospho-D-glyceroyl phosphate + NADPH + H+ (R01063, EC 1.2.1.59). Catalysed by glyceraldehyde-3-phosphate dehydrogenase (NAD(P)+) (phosphorylating): HUG20_14970.
(6) D-Glyceraldehyde 3-phosphate <=> Glycerone phosphate (R01015, EC 5.3.1.1). Catalysed by triosephosphate isomerase (TIM): HUG20_17490.
(7) Glycerone phosphate + D-Glyceraldehyde 3-phosphate <=> D-Fructose 1,6-bisphosphate. D-Fructose 1,6-bisphosphate <=> Glycerone phosphate + D-Glyceraldehyde 3-phosphate (R01068, EC 4.1.2.13). Catalysed by fructose-bisphosphate aldolase, class I: HUG20_10985.
(8) D-Fructose 1,6-bisphosphate <=> D-Fructose 6-phosphate. D-Fructose 1,6-bisphosphate + H2O <=> D-Fructose 6-phosphate + Orthophosphate (R00762, EC 3.1.3.11). Catalysed by fructose-1,6-bisphosphatase II: glpX (HUG20_16385), glpX (HUG20_18285).

Deoxyribonucleotide biosynthesis, ADP/GDP/CDP/UDP => dATP/dGTP/dCTP/dUTP (module M00053, complete in this genome):
(1) ADP <=> dADP. dADP + Thioredoxin disulfide + H2O <=> Thioredoxin + ADP (R02017, EC 1.17.4.1). Catalysed by ribonucleoside-diphosphate reductase alpha chain: HUG20_18455; ribonucleoside-diphosphate reductase beta chain: HUG20_01550, HUG20_03410, HUG20_18465.
(2) dADP <=> dATP. ATP + dADP <=> ADP + dATP (R01137, EC 2.7.4.6). Catalysed by nucleoside-diphosphate kinase: ndk (HUG20_08170).
(3) New starting compound: GDP <=> dGDP. dGDP + Thioredoxin disulfide + H2O <=> GDP + Thioredoxin (R02019, EC 1.17.4.1). Catalysed by ribonucleoside-diphosphate reductase alpha chain: HUG20_18455; ribonucleoside-diphosphate reductase beta chain: HUG20_01550, HUG20_03410, HUG20_18465.
(4) dGDP <=> dGTP. ATP + dGDP <=> ADP + dGTP (R01857, EC 2.7.4.6). Catalysed by nucleoside-diphosphate kinase: ndk.
(5) New starting compound: CDP <=> dCDP. dCDP + Thioredoxin disulfide + H2O <=> Thioredoxin + CDP (R02024, EC 1.17.4.1). Catalysed by ribonucleoside-diphosphate reductase alpha chain: HUG20_18455; ribonucleoside-diphosphate reductase beta chain: HUG20_01550, HUG20_03410, HUG20_18465.
(6) dCDP <=> dCTP. ATP + dCDP <=> ADP + dCTP (R02326, EC 2.7.4.6). Catalysed by nucleoside-diphosphate kinase: ndk.
(7) New starting compound: UDP <=> dUDP. dUDP + Thioredoxin disulfide + H2O <=> Thioredoxin + UDP (R02018, EC 1.17.4.1). Catalysed by ribonucleoside-diphosphate reductase alpha chain: HUG20_18455; ribonucleoside-diphosphate reductase beta chain: HUG20_01550, HUG20_03410, HUG20_18465.
(8) dUDP <=> dUTP. ATP + dUDP <=> ADP + dUTP (R02331, EC 2.7.4.6). Catalysed by nucleoside-diphosphate kinase: ndk.

Siroheme biosynthesis, glutamyl-tRNA => siroheme (module M00846, complete in this genome):
(1) L-Glutamyl-tRNA(Glu) <=> (S)-4-Amino-5-oxopentanoate. L-Glutamyl-tRNA(Glu) + NADPH + H+ <=> (S)-4-Amino-5-oxopentanoate + tRNA(Glu) + NADP+ (R04109, EC 1.2.1.70). Catalysed by glutamyl-tRNA reductase: HUG20_14330.
(2) (S)-4-Amino-5-oxopentanoate <=> 5-Aminolevulinate. 5-Aminolevulinate <=> (S)-4-Amino-5-oxopentanoate (R02272, EC 5.4.3.8). Catalysed by glutamate-1-semialdehyde 2,1-aminomutase: HUG20_05895, HUG20_13830, hemL (HUG20_14305).
(3) 5-Aminolevulinate <=> Porphobilinogen. 2 5-Aminolevulinate <=> Porphobilinogen + 2 H2O (R00036, EC 4.2.1.24). Catalysed by porphobilinogen synthase: hemB (HUG20_14310).
(4) Porphobilinogen <=> Hydroxymethylbilane. 4 Porphobilinogen + H2O <=> Hydroxymethylbilane + 4 Ammonia (R00084, EC 2.5.1.61). Catalysed by hydroxymethylbilane synthase: hemC (HUG20_14320).
(5) Hydroxymethylbilane <=> Uroporphyrinogen III. Hydroxymethylbilane <=> Uroporphyrinogen III + H2O (R03165, EC 4.2.1.75). Catalysed by uroporphyrinogen-III synthase: HUG20_02100, HUG20_14315; uroporphyrinogen III methyltransferase / synthase: cobA (HUG20_12960).
(6) Uroporphyrinogen III <=> Precorrin 2. 2 S-Adenosyl-L-methionine + Uroporphyrinogen III <=> 2 S-Adenosyl-L-homocysteine + Precorrin 2 (R03194, EC 2.1.1.107). Catalysed by uroporphyrinogen III methyltransferase / synthase: cobA.
(7) Precorrin 2 <=> Sirohydrochlorin. Precorrin 2 + NAD+ <=> Sirohydrochlorin + NADH + H+ (R03947, EC 1.3.1.76). Catalysed by precorrin-2 dehydrogenase: HUG20_02110.
(8) Sirohydrochlorin <=> Siroheme. Siroheme + 2 H+ <=> Fe2+ + Sirohydrochlorin (R02864, EC 4.99.1.4). Catalysed by sirohydrochlorin ferrochelatase: HUG20_02105.

PreQ1 biosynthesis, GTP => 7-Aminomethyl-7-deazaguanine (module M00988, complete in this genome):
(1) GTP <=> Formamidopyrimidine nucleoside triphosphate. GTP + H2O <=> Formamidopyrimidine nucleoside triphosphate (R00428, EC 3.5.4.16). Catalysed by GTP cyclohydrolase IA: folE (HUG20_08130).
(2) Formamidopyrimidine nucleoside triphosphate <=> 2,5-Diaminopyrimidine nucleoside triphosphate. Formamidopyrimidine nucleoside triphosphate + H2O <=> 2,5-Diaminopyrimidine nucleoside triphosphate + Formate (R05046, EC 3.5.4.16). Catalysed by GTP cyclohydrolase IA: folE.
(3) 2,5-Diaminopyrimidine nucleoside triphosphate <=> 2,5-Diamino-6-(5'-triphosphoryl-3',4'-trihydroxy-2'-oxopentyl)-amino-4-oxopyrimidine (R05048, EC 3.5.4.16). Catalysed by GTP cyclohydrolase IA: folE.
(4) 2,5-Diamino-6-(5'-triphosphoryl-3',4'-trihydroxy-2'-oxopentyl)-amino-4-oxopyrimidine <=> 7,8-Dihydroneopterin 3'-triphosphate. 7,8-Dihydroneopterin 3'-triphosphate + H2O <=> 2,5-Diamino-6-(5'-triphosphoryl-3',4'-trihydroxy-2'-oxopentyl)-amino-4-oxopyrimidine (R04639, EC 3.5.4.16). Catalysed by GTP cyclohydrolase IA: folE.
(5) 7,8-Dihydroneopterin 3'-triphosphate <=> 6-Carboxy-5,6,7,8-tetrahydropterin. 7,8-Dihydroneopterin 3'-triphosphate + H2O <=> 6-Carboxy-5,6,7,8-tetrahydropterin + Acetaldehyde + Triphosphate (R09959, EC 4.1.2.50). Catalysed by 6-pyruvoyltetrahydropterin/6-carboxytetrahydropterin synthase: queD (HUG20_04735).
(6) 6-Carboxy-5,6,7,8-tetrahydropterin <=> 7-Carboxy-7-carbaguanine. 6-Carboxy-5,6,7,8-tetrahydropterin <=> 7-Carboxy-7-carbaguanine + Ammonia (R10002, EC 4.3.99.3). Catalysed by 7-carboxy-7-deazaguanine synthase: queE (HUG20_04740).
(7) 7-Carboxy-7-carbaguanine <=> 7-Cyano-7-carbaguanine. 2 ATP + Ammonia + 7-Carboxy-7-carbaguanine <=> 2 AMP + 2 Diphosphate + 7-Cyano-7-carbaguanine (R09978, EC 6.3.4.20). Catalysed by 7-cyano-7-deazaguanine synthase: queC (HUG20_04730).
(8) 7-Cyano-7-carbaguanine <=> 7-Aminomethyl-7-carbaguanine. 7-Aminomethyl-7-carbaguanine + 2 NADP+ <=> 7-Cyano-7-carbaguanine + 2 NADPH + 2 H+ (R07605, EC 1.7.1.13). Catalysed by 7-cyano-7-deazaguanine reductase: queF (HUG20_04745).

Methylcitrate cycle (module M00982, complete in this genome):
(1) Oxaloacetate + Propanoyl-CoA <=> 2-Methylcitrate. 2-Methylcitrate + CoA <=> Propanoyl-CoA + Oxaloacetate + H2O (R00931, EC 2.3.3.5). Catalysed by 2-methylcitrate synthase: citZ.
(2) 2-Methylcitrate <=> 2-Methyl-trans-aconitate. Reaction R11263. No gene is listed for this step.
(3) 2-Methyl-trans-aconitate <=> (Z)-But-2-ene-1,2,3-tricarboxylate. Reaction R11264. No gene is listed for this step.
Alternative to steps 2-3: 2-Methylcitrate <=> (Z)-But-2-ene-1,2,3-tricarboxylate. 2-Methylcitrate <=> (Z)-But-2-ene-1,2,3-tricarboxylate + H2O (R04424, EC 4.2.1.79). Catalysed by 2-methylcitrate dehydratase: HUG20_05445.
(4) (Z)-But-2-ene-1,2,3-tricarboxylate <=> (2S,3R)-3-Hydroxybutane-1,2,3-tricarboxylate. (2S,3R)-3-Hydroxybutane-1,2,3-tricarboxylate <=> (Z)-But-2-ene-1,2,3-tricarboxylate + H2O (R04425, EC 4.2.1.99). Catalysed by aconitate hydratase A / 2-methylisocitrate dehydratase: acnA.
(5) (2S,3R)-3-Hydroxybutane-1,2,3-tricarboxylate <=> Succinate. (2S,3R)-3-Hydroxybutane-1,2,3-tricarboxylate <=> Pyruvate + Succinate (R00409, EC 4.1.3.30). Catalysed by isocitrate/methylisocitrate lyase: aceA (HUG20_14650); methylisocitrate lyase: prpB (HUG20_05450), HUG20_05510.
(6) Succinate <=> Fumarate. Reaction R02164 (sdhA, sdhB, HUG20_14495), as in step 8 of module M00009.
(7) Fumarate <=> (S)-Malate. Reaction R01082 (HUG20_10860, HUG20_10855, fumC), as in step 9 of module M00009.
(8) (S)-Malate <=> Oxaloacetate. Reaction R00342 (mdh), as in step 10 of module M00009. Alternatively: Reaction R00361 (HUG20_17050), as in step 10 of module M00009.

Shikimate pathway, phosphoenolpyruvate + erythrose-4P => chorismate (module M00022, complete in this genome):
(1) Phosphoenolpyruvate + D-Erythrose 4-phosphate <=> 2-Dehydro-3-deoxy-D-arabino-heptonate 7-phosphate. Phosphoenolpyruvate + D-Erythrose 4-phosphate + H2O <=> 2-Dehydro-3-deoxy-D-arabino-heptonate 7-phosphate + Orthophosphate (R01826, EC 2.5.1.54). Catalysed by 3-deoxy-7-phosphoheptulonate synthase / chorismate mutase: HUG20_15580.
(2) 2-Dehydro-3-deoxy-D-arabino-heptonate 7-phosphate <=> 3-Dehydroquinate. 2-Dehydro-3-deoxy-D-arabino-heptonate 7-phosphate <=> 3-Dehydroquinate + Orthophosphate (R03083, EC 4.2.3.4). Catalysed by 3-dehydroquinate synthase: HUG20_08185.
(3) 3-Dehydroquinate <=> 3-Dehydroshikimate. 3-Dehydroquinate <=> 3-Dehydroshikimate + H2O (R03084, EC 4.2.1.10). Catalysed by 3-dehydroquinate dehydratase I: aroD (HUG20_18550).
(4) 3-Dehydroshikimate <=> Shikimate. Shikimate + NADP+ <=> 3-Dehydroshikimate + NADPH + H+ (R02413, EC 1.1.1.25). Catalysed by shikimate dehydrogenase: aroE (HUG20_07020).
(5) Shikimate <=> Shikimate 3-phosphate. ATP + Shikimate <=> ADP + Shikimate 3-phosphate (R02412, EC 2.7.1.71). Catalysed by shikimate kinase: HUG20_18555.
(6) Shikimate 3-phosphate <=> 5-O-(1-Carboxyvinyl)-3-phosphoshikimate. Phosphoenolpyruvate + Shikimate 3-phosphate <=> Orthophosphate + 5-O-(1-Carboxyvinyl)-3-phosphoshikimate (R03460, EC 2.5.1.19). Catalysed by 3-phosphoshikimate 1-carboxyvinyltransferase: aroA (HUG20_08235).
(7) 5-O-(1-Carboxyvinyl)-3-phosphoshikimate <=> Chorismate. 5-O-(1-Carboxyvinyl)-3-phosphoshikimate <=> Chorismate + Orthophosphate (R01714, EC 4.2.3.5). Catalysed by chorismate synthase: aroC (HUG20_08180).

NAD biosynthesis, aspartate => quinolinate => NAD (module M00115, complete in this genome):
(1) L-Aspartate <=> Iminoaspartate. L-Aspartate + Oxygen <=> Iminoaspartate + Hydrogen peroxide (R00481, EC 1.4.3.16). Catalysed by L-aspartate oxidase: nadB (HUG20_01820). Alternatively: L-Aspartate + NAD+ <=> Iminoaspartate + NADH + H+ (R07410, EC 1.4.1.21). Catalysed by aspartate dehydrogenase: nadX (HUG20_15250). Alternatively: L-Aspartate + NADP+ <=> Iminoaspartate + NADPH + H+ (R07407, EC 1.4.1.21). Catalysed by aspartate dehydrogenase: nadX.
(2) Iminoaspartate <=> Quinolinate. Quinolinate + 2 H2O + Orthophosphate <=> Iminoaspartate + Glycerone phosphate (R04292, EC 2.5.1.72). Catalysed by quinolinate synthase: nadA (HUG20_01830).
(3) Quinolinate <=> Nicotinate D-ribonucleotide. Nicotinate D-ribonucleotide + Diphosphate + CO2 <=> Quinolinate + 5-Phospho-alpha-D-ribose 1-diphosphate (R03348, EC 2.4.2.19). Catalysed by nicotinate-nucleotide pyrophosphorylase (carboxylating): nadC (HUG20_01825).
(4) Nicotinate D-ribonucleotide <=> Deamino-NAD+. ATP + Nicotinate D-ribonucleotide <=> Diphosphate + Deamino-NAD+ (R03005, EC 2.7.7.18). Catalysed by nicotinate-nucleotide adenylyltransferase: HUG20_07030.
(5) Deamino-NAD+ <=> NAD+. ATP + Deamino-NAD+ + Ammonia <=> AMP + Diphosphate + NAD+ (R00189, EC 6.3.1.5). Catalysed by NAD+ synthase: nadE (HUG20_09630).

UDP-MurNAc biosynthesis, Fru-6P => UDP-MurNAc (module M00995, complete in this genome):
(1) D-Fructose 6-phosphate <=> D-Glucosamine 6-phosphate. L-Glutamine + D-Fructose 6-phosphate <=> L-Glutamate + D-Glucosamine 6-phosphate (R00768, EC 2.6.1.16). Catalysed by glutamine---fructose-6-phosphate transaminase (isomerizing): glmS (HUG20_03165).
(2) D-Glucosamine 6-phosphate <=> alpha-D-Glucosamine 1-phosphate. alpha-D-Glucosamine 1-phosphate <=> D-Glucosamine 6-phosphate (R02060, EC 5.4.2.10). Catalysed by phosphoglucosamine mutase: HUG20_03160.
(3) alpha-D-Glucosamine 1-phosphate <=> N-Acetyl-alpha-D-glucosamine 1-phosphate. Acetyl-CoA + alpha-D-Glucosamine 1-phosphate <=> CoA + N-Acetyl-alpha-D-glucosamine 1-phosphate (R05332, EC 2.3.1.157). Catalysed by bifunctional UDP-N-acetylglucosamine pyrophosphorylase / glucosamine-1-phosphate N-acetyltransferase: glmU (HUG20_00390).
(4) N-Acetyl-alpha-D-glucosamine 1-phosphate <=> UDP-N-acetyl-alpha-D-glucosamine. UTP + N-Acetyl-alpha-D-glucosamine 1-phosphate <=> Diphosphate + UDP-N-acetyl-alpha-D-glucosamine (R00416, EC 2.7.7.23). Catalysed by bifunctional UDP-N-acetylglucosamine pyrophosphorylase / glucosamine-1-phosphate N-acetyltransferase: glmU.
(5) UDP-N-acetyl-alpha-D-glucosamine <=> UDP-N-acetyl-3-(1-carboxyvinyl)-D-glucosamine. Phosphoenolpyruvate + UDP-N-acetyl-alpha-D-glucosamine <=> UDP-N-acetyl-3-(1-carboxyvinyl)-D-glucosamine + Orthophosphate (R00660, EC 2.5.1.7). Catalysed by UDP-N-acetylglucosamine 1-carboxyvinyltransferase: murA (HUG20_17185), murA (HUG20_18140), HUG20_18290.
(6) UDP-N-acetyl-3-(1-carboxyvinyl)-D-glucosamine <=> UDP-N-acetylmuramate. UDP-N-acetylmuramate + NAD+ <=> UDP-N-acetyl-3-(1-carboxyvinyl)-D-glucosamine + NADH + H+ (R03191, EC 1.3.1.98). Catalysed by UDP-N-acetylmuramate dehydrogenase: murB (HUG20_03840). Alternatively: UDP-N-acetylmuramate + NADP+ <=> UDP-N-acetyl-3-(1-carboxyvinyl)-D-glucosamine + NADPH + H+ (R03192, EC 1.3.1.98). Catalysed by UDP-N-acetylmuramate dehydrogenase: murB.

Glyoxylate cycle (module M00012, complete in this genome):
(1) Acetyl-CoA + Oxaloacetate <=> Citrate. Reaction R00351 (mmgD, citZ), as in step 1 of module M00009.
(2) Citrate <=> cis-Aconitate. Reaction R01325 (HUG20_01760, acnA), as in step 2 of module M00009.
(3) cis-Aconitate <=> Isocitrate. Reaction R01900 (HUG20_01760, acnA), as in step 2 of module M00009.
(4) Isocitrate <=> Glyoxylate. Isocitrate <=> Succinate + Glyoxylate (R00479, EC 4.1.3.1). Catalysed by isocitrate/methylisocitrate lyase: aceA.
(5) Acetyl-CoA + Glyoxylate <=> (S)-Malate. (S)-Malate + CoA <=> Acetyl-CoA + H2O + Glyoxylate (R00472, EC 2.3.3.9). Catalysed by malate synthase: HUG20_14600.
(6) (S)-Malate <=> Oxaloacetate. Reaction R00342 (mdh), as in step 10 of module M00009.

Pyrimidine deoxyribonucleotide biosynthesis, UDP => dTTP (module M00938, complete in this genome):
(1) UDP <=> dUDP. Reaction R02018 (HUG20_18455, HUG20_01550, HUG20_03410, HUG20_18465), as in step 7 of module M00053.
(2) dUDP <=> dUTP. Reaction R02331 (ndk), as in step 8 of module M00053.
(3) dUTP <=> dUMP. dUTP + H2O <=> dUMP + Diphosphate (R02100, EC 3.6.1.23). Catalysed by dUTP diphosphatase: HUG20_06000.
(4) dUMP <=> dTMP. dUMP + 5,10-Methylenetetrahydrofolate <=> Dihydrofolate + dTMP (R02101, EC 2.1.1.45). Catalysed by thymidylate synthase: HUG20_16435.
(5) dTMP <=> dTDP. ATP + dTMP <=> ADP + dTDP (R02094, EC 2.7.4.9). Catalysed by dTMP kinase: HUG20_00275.
(6) dTDP <=> dTTP. ATP + dTDP <=> ADP + dTTP (R02093, EC 2.7.4.6). Catalysed by nucleoside-diphosphate kinase: ndk.

Guanine ribonucleotide biosynthesis, IMP => GDP,GTP (module M00050, complete in this genome):
(1) IMP <=> Xanthosine 5'-phosphate. IMP + NAD+ + H2O <=> Xanthosine 5'-phosphate + NADH + H+ (R01130, EC 1.1.1.205). Catalysed by IMP dehydrogenase: guaB (HUG20_00045).
(2) Xanthosine 5'-phosphate <=> GMP. ATP + Xanthosine 5'-phosphate + Ammonia <=> AMP + Diphosphate + GMP (R01230, EC 6.3.5.2). Catalysed by GMP synthase (glutamine-hydrolysing): guaA (HUG20_04675). Alternatively: ATP + Xanthosine 5'-phosphate + L-Glutamine + H2O <=> AMP + Diphosphate + GMP + L-Glutamate (R01231, EC 6.3.5.2). Catalysed by GMP synthase (glutamine-hydrolysing): guaA.
(3) GMP <=> GDP. ATP + GMP <=> ADP + GDP (R00332, EC 2.7.4.8). Catalysed by guanylate kinase: gmk (HUG20_12190).
(4) GDP <=> GTP. ATP + GDP <=> ADP + GTP (R00330, EC 2.7.4.6). Catalysed by nucleoside-diphosphate kinase: ndk.

Pyrimidine ribonucleotide biosynthesis, UMP => UDP/UTP,CDP/CTP (module M00052, complete in this genome):
(1) UMP <=> UDP. ATP + UMP <=> ADP + UDP (R00158, EC 2.7.4.22). Catalysed by uridylate kinase: HUG20_10245.
(2) UDP <=> UTP. ATP + UDP <=> ADP + UTP (R00156, EC 2.7.4.6). Catalysed by nucleoside-diphosphate kinase: ndk.
(3) UTP <=> CTP. ATP + UTP + Ammonia <=> ADP + Orthophosphate + CTP (R00571, EC 6.3.4.2). Catalysed by CTP synthase: HUG20_18310. Alternatively: ATP + UTP + L-Glutamine + H2O <=> ADP + Orthophosphate + CTP + L-Glutamate (R00573, EC 6.3.4.2). Catalysed by CTP synthase: HUG20_18310.
(4) CTP <=> CDP. ATP + CDP <=> ADP + CTP (R00570, EC 2.7.4.6). Catalysed by nucleoside-diphosphate kinase: ndk.

Ectoine biosynthesis, aspartate => ectoine (module M00033, complete in this genome):
(1) L-Aspartate <=> 4-Phospho-L-aspartate. Reaction R00480 (dapG, HUG20_12475), as in step 1 of module M00525.
(2) 4-Phospho-L-aspartate <=> L-Aspartate 4-semialdehyde. Reaction R02291 (asd), as in step 2 of module M00525.
(3) L-Aspartate 4-semialdehyde <=> L-2,4-Diaminobutanoate. L-Glutamate + L-Aspartate 4-semialdehyde <=> 2-Oxoglutarate + L-2,4-Diaminobutanoate (R06977, EC 2.6.1.76). Catalysed by diaminobutyrate-2-oxoglutarate transaminase: ectB (HUG20_05780).
(4) L-2,4-Diaminobutanoate <=> N(gamma)-Acetyldiaminobutyrate. L-2,4-Diaminobutanoate + Acetyl-CoA <=> N(gamma)-Acetyldiaminobutyrate + CoA (R06978, EC 2.3.1.178). Catalysed by L-2,4-diaminobutyric acid acetyltransferase: ectA (HUG20_05785).
(5) N(gamma)-Acetyldiaminobutyrate <=> Ectoine. N(gamma)-Acetyldiaminobutyrate <=> H2O + Ectoine (R06979, EC 4.2.1.108). Catalysed by L-ectoine synthase: HUG20_05775.

Pantothenate biosynthesis, valine/L-aspartate => pantothenate (module M00119, complete in this genome):
(1) L-Valine <=> 3-Methyl-2-oxobutanoic acid. Reaction R01214 (ilvE, HUG20_17110), as in step 5 of module M00019.
(2) 3-Methyl-2-oxobutanoic acid <=> 2-Dehydropantoate. 5,10-Methylenetetrahydrofolate + 3-Methyl-2-oxobutanoic acid + H2O <=> Tetrahydrofolate + 2-Dehydropantoate (R01226, EC 2.1.2.11). Catalysed by 3-methyl-2-oxobutanoate hydroxymethyltransferase: panB (HUG20_15400).
(3) 2-Dehydropantoate <=> (R)-Pantoate. (R)-Pantoate + NADP+ <=> 2-Dehydropantoate + NADPH + H+ (R02472, EC 1.1.1.169). Catalysed by 2-dehydropantoate 2-reductase: HUG20_08990, HUG20_09460.
(4) New starting compound: L-Aspartate <=> beta-Alanine. L-Aspartate <=> beta-Alanine + CO2 (R00489, EC 4.1.1.11). Catalysed by aspartate 1-decarboxylase: panD (HUG20_15405).
(5) (R)-Pantoate + beta-Alanine <=> Pantothenate. ATP + (R)-Pantoate + beta-Alanine <=> AMP + Diphosphate + Pantothenate (R02473, EC 6.3.2.1). Catalysed by pantoate--beta-alanine ligase: HUG20_08320.

Pentose phosphate pathway, non-oxidative phase, fructose-6P => ribose-5P (module M00007, complete in this genome):
(1) D-Fructose 6-phosphate + D-Glyceraldehyde 3-phosphate <=> D-Erythrose 4-phosphate + D-Xylulose 5-phosphate (R01067, EC 2.2.1.1). Catalysed by transketolase: tkt (HUG20_09690).
(2) D-Erythrose 4-phosphate + D-Fructose 6-phosphate <=> Sedoheptulose 7-phosphate + D-Glyceraldehyde 3-phosphate. Sedoheptulose 7-phosphate + D-Glyceraldehyde 3-phosphate <=> D-Erythrose 4-phosphate + D-Fructose 6-phosphate (R08575, EC 2.2.1.2). Catalysed by transaldolase: fsa (HUG20_18295).
(3) Sedoheptulose 7-phosphate + D-Glyceraldehyde 3-phosphate <=> D-Ribose 5-phosphate + D-Xylulose 5-phosphate (R01641, EC 2.2.1.1). Catalysed by transketolase: tkt.
(4) D-Xylulose 5-phosphate <=> D-Ribulose 5-phosphate. D-Ribulose 5-phosphate <=> D-Xylulose 5-phosphate (R01529, EC 5.1.3.1). Catalysed by ribulose-phosphate 3-epimerase: HUG20_12105.
(5) D-Ribulose 5-phosphate <=> D-Ribose 5-phosphate. D-Ribose 5-phosphate <=> D-Ribulose 5-phosphate (R01056, EC 5.3.1.6). Catalysed by ribose 5-phosphate isomerase B: rpiB (HUG20_18225).

Coenzyme A biosynthesis, pantothenate => CoA (module M00120, complete in this genome):
(1) Pantothenate <=> D-4'-Phosphopantothenate. ATP + Pantothenate <=> ADP + D-4'-Phosphopantothenate (R03018, EC 2.7.1.33). Catalysed by type III pantothenate kinase: HUG20_00530.
(2) D-4'-Phosphopantothenate <=> (R)-4'-Phosphopantothenoyl-L-cysteine. CTP + D-4'-Phosphopantothenate + L-Cysteine <=> CMP + Diphosphate + (R)-4'-Phosphopantothenoyl-L-cysteine (R04231, EC 6.3.2.5). Catalysed by phosphopantothenoylcysteine decarboxylase / phosphopantothenate---cysteine ligase: coaBC (HUG20_12145).
(3) (R)-4'-Phosphopantothenoyl-L-cysteine <=> Pantetheine 4'-phosphate. (R)-4'-Phosphopantothenoyl-L-cysteine <=> Pantetheine 4'-phosphate + CO2 (R03269, EC 4.1.1.36). Catalysed by phosphopantothenoylcysteine decarboxylase / phosphopantothenate---cysteine ligase: coaBC.
(4) Pantetheine 4'-phosphate <=> Dephospho-CoA. ATP + Pantetheine 4'-phosphate <=> Diphosphate + Dephospho-CoA (R03035, EC 2.7.7.3). Catalysed by pantetheine-phosphate adenylyltransferase: coaD (HUG20_12440).
(5) Dephospho-CoA <=> CoA. ATP + Dephospho-CoA <=> ADP + CoA (R00130, EC 2.7.1.24). Catalysed by dephospho-CoA kinase: HUG20_14975.

Molybdenum cofactor biosynthesis, GTP => molybdenum cofactor (module M00880, complete in this genome):
(1) GTP <=> (8S)-3',8-Cyclo-7,8-dihydroguanosine 5'-triphosphate. GTP + S-Adenosyl-L-methionine + Reduced acceptor <=> (8S)-3',8-Cyclo-7,8-dihydroguanosine 5'-triphosphate + 5'-Deoxyadenosine + L-Methionine + Acceptor (R09394, EC 4.1.99.22). Catalysed by GTP 3',8-cyclase: moaA (HUG20_01975).
(2) (8S)-3',8-Cyclo-7,8-dihydroguanosine 5'-triphosphate <=> Precursor Z. (8S)-3',8-Cyclo-7,8-dihydroguanosine 5'-triphosphate + H2O <=> Precursor Z + Diphosphate (R11372, EC 4.6.1.17). Catalysed by cyclic pyranopterin monophosphate synthase: moaC (HUG20_01960).
(3) Precursor Z <=> Molybdopterin. Precursor Z + 2 Thiocarboxy-[sulfur-carrier protein] <=> Molybdopterin + 2 Sulfur-carrier protein (R09395, EC 2.8.1.12). Catalysed by molybdopterin synthase catalytic subunit: HUG20_01995.
(4) Molybdopterin <=> Adenylated molybdopterin. ATP + Molybdopterin <=> Diphosphate + Adenylated molybdopterin (R09726, EC 2.7.7.75). Catalysed by molybdopterin adenylyltransferase: HUG20_01970.
(5) Adenylated molybdopterin <=> Molybdoenzyme molybdenum cofactor. Adenylated molybdopterin + Molybdate <=> Molybdoenzyme molybdenum cofactor + AMP + H2O (R09735, EC 2.10.1.1). Catalysed by molybdopterin molybdotransferase: HUG20_01985.

Adenine ribonucleotide biosynthesis, IMP => ADP,ATP (module M00049, complete in this genome):
(1) IMP <=> N6-(1,2-Dicarboxyethyl)-AMP. GTP + IMP + L-Aspartate <=> GDP + Orthophosphate + N6-(1,2-Dicarboxyethyl)-AMP (R01135, EC 6.3.4.4). Catalysed by adenylosuccinate synthase: HUG20_18830.
(2) N6-(1,2-Dicarboxyethyl)-AMP <=> AMP. N6-(1,2-Dicarboxyethyl)-AMP <=> Fumarate + AMP (R01083, EC 4.3.2.2). Catalysed by adenylosuccinate lyase: purB.
(3) AMP <=> ADP. ATP + AMP <=> 2 ADP (R00127, EC 2.7.4.3). Catalysed by adenylate kinase: HUG20_00925.
(4) ADP <=> ATP. ATP + NDP <=> ADP + Nucleoside triphosphate (R00331, EC 2.7.4.6). Catalysed by nucleoside-diphosphate kinase: ndk.

C1-unit interconversion, prokaryotes (module M00140, complete in this genome):
(1) Tetrahydrofolate <=> 5,10-Methylenetetrahydrofolate. 5,10-Methylenetetrahydrofolate + Glycine + H2O <=> Tetrahydrofolate + L-Serine (R00945, EC 2.1.2.1). Catalysed by glycine hydroxymethyltransferase: HUG20_05265, HUG20_14700, HUG20_18215.
(2) 5,10-Methylenetetrahydrofolate <=> 5,10-Methenyltetrahydrofolate. 5,10-Methylenetetrahydrofolate + NADP+ <=> 5,10-Methenyltetrahydrofolate + NADPH (R01220, EC 1.5.1.5). Catalysed by methylenetetrahydrofolate dehydrogenase (NADP+) / methenyltetrahydrofolate cyclohydrolase: folD (HUG20_07685).
(3) 5,10-Methenyltetrahydrofolate <=> 10-Formyltetrahydrofolate. 5,10-Methenyltetrahydrofolate + H2O <=> 10-Formyltetrahydrofolate + H+ (R01655, EC 3.5.4.9). Catalysed by methylenetetrahydrofolate dehydrogenase (NADP+) / methenyltetrahydrofolate cyclohydrolase: folD.
